AGORA2 Citrobacter freundii GTC 09629: Steroid metabolism
Organism: Citrobacter freundii GTC 09629
3 reactions and 7 genes.

1. Acetyl-CoA:cortisol O-acetyltransferase (ACCOACORAT)
   Acetyl-CoA + cortisol <=> CoA + Hydrocortisone acetate  (cytosol)
   Genes: cysE [WP_003024160.1]

2. 3alpha,7alpha,24-trihydroxy-5beta-cholestanoyl-CoA oxidoreductase (NAD) (CE5166OR)
   25(S)-trihydroxycoprostanoyl-CoA + NAD+ <=> 3a,7a-Dihydroxy-5b-24-oxocholestanoyl-CoA + H+ + NADH  (cytosol)
   Genes: H922_RS11490 or WP_003030837.1 or H922_RS23680 or H922_RS21485

3. 11-Deoxycorticosterone ketol-isomerase (DOCTNKI)
   11-deoxycorticosterone <=> 20-Hydroxy-3-oxopregn-4-en-21-al  (cytosol)
   Genes: fucI [WP_003034050.1] or H922_RS04710